Histidine metabolism in Burkholderia mallei (strain SAVP1)
Subsystem of Path2Models BMID000000140583, a genome-scale metabolic model of Burkholderia mallei (strain SAVP1). It holds 21 reactions and 47 genes.
The model assigns no subsystems; reactions are grouped by the KEGG pathway of their KEGG reaction, so a group may be only a fragment of its pathway. Arrows are two-way because the pipeline did not curate directions.

reaction | equation | compartment | EC | gene rule | PMID
4-imidazolone-5-propanoate:oxygen oxidoreductase | H2O + dioxygen + 4-Imidazolone-5-propanoate <-> hydrogen peroxide + hydantoin-5-propionate | intracellular | 1.14.13.-, 1.17.3.2 | BMASAVP1_1023 or BMASAVP1_1683 or BMASAVP1_A0653 | -
4-imidazolone-5-propanoate amidohydrolase | H(+) + H2O + 4-Imidazolone-5-propanoate <-> H(+) + N-formimidoyl-L-glutamate(1-) | intracellular | 3.5.2.7 | BMASAVP1_A2362 or MetaCyc_GHFL_2362_MONOMER | -
N-Formimino-L-glutamate iminohydrolase | H2O + N-formimidoyl-L-glutamate(1-) <-> N-formyl-L-glutamate(2-) + NH4(+) | intracellular | 3.5.3.13 | BMASAVP1_A2361 or MetaCyc_GHFL_2361_MONOMER | -
N-Formyl-L-glutamate amidohydrolase | formate + L-glutamate <-> N-formyl-L-glutamate(2-) + H2O | intracellular | 3.5.1.68 | BMASAVP1_A2360 or MetaCyc_GHFL_2360_MONOMER | -
L-histidine ammonia-lyase (urocanate-forming) | NH4(+) + trans-urocanate <-> L-histidine zwitterion | intracellular | 4.3.1.3 | BMASAVP1_A2366 or MetaCyc_GHFL_2366_MONOMER | -
L-histidinal:NAD+ oxidoreductase | H2O + L-histidinal + NAD(+) <-> 2 H(+) + NADH(2-) + L-histidine zwitterion | intracellular | 1.1.1.23 | BMASAVP1_A3239 or MetaCyc_GHFL_3238_MONOMER | -
S-adenosyl-L-methionine:L-histidine N-methyltransferase | H(+) + S-adenosyl-L-homocysteine + N(pros)-methyl-L-histidine <-> L-histidine zwitterion + S-adenosyl-L-methionine | intracellular | 2.1.1.- | BMASAVP1_0388 or BMASAVP1_A0124 or BMASAVP1_A0747 | -
Imidazole acetaldehyde:NAD+ oxidoreductase | 2 H(+) + NADH(2-) + imidazole-4-acetate <-> imidazole-4-acetaldehyde + H2O + NAD(+) | intracellular | 1.2.1.3 | BMASAVP1_0311 or BMASAVP1_0566 or BMASAVP1_A1793 or BMASAVP1_A2278 or BMASAVP1_A3320 or MetaCyc_GHFL_1794_MONOMER or MetaCyc_GHFL_3843_MONOMER | -
L-Histidinol:NAD+ oxidoreductase | H(+) + NADH(2-) + L-histidinal <-> L-histidinol(1+) + NAD(+) | intracellular | 1.1.1.23 | BMASAVP1_A3239 or MetaCyc_GHFL_3238_MONOMER | -
L-Histidinol-phosphate phosphohydrolase | L-histidinol(1+) + phosphate <-> L-histidinol phosphate(1-) + H2O | intracellular | 3.1.3.15 | MetaCyc_GHFL_3240_MONOMER | -
5-Amino-2-oxopentanoate:2-oxoglutarate aminotransferase | 3-(imidazol-4-yl)-2-oxopropyl phosphate(2-) + L-glutamate <-> L-histidinol phosphate(1-) + 2-oxoglutarate | intracellular | 2.6.1.9 | BMASAVP1_A0091 or BMASAVP1_A1561 or BMASAVP1_A3240 or MetaCyc_GHFL_1562_MONOMER or MetaCyc_GHFL_92_MONOMER or MetaCyc_GHFL_3239_MONOMER | -
R00270 | H(+) + H2O + 4-oxoglutaramate <-> H(+) + NH4(+) + 2-oxoglutarate | intracellular | - | - | -
N-Formimino-L-glutamate formiminohydrolase | H2O + N-formimidoyl-L-glutamate(1-) <-> formamide + L-glutamate | intracellular | 3.5.3.8 | - | -
R04558 | H(+) + D-erythro-1-(imidazol-4-yl)glycerol 3-phosphate(2-) + 5-amino-1-(5-phospho-D-ribosyl)imidazole-4-carboxamide(2-) + L-glutamate <-> 5-[(5-phospho-1-deoxy-D-ribulos-1-ylimino)methylamino]-1-(5-phospho-D-ribosyl)imidazole-4-carboxamide + L-glutamine zwitterion | intracellular | 2.4.2.-, 4.1.3.- | BMASAVP1_A3245 or BMASAVP1_A3243 or MetaCyc_GHFL_3242_MONOMER or MetaCyc_GHFL_3244_MONOMER | -
N-(5'-Phospho-D-ribosylformimino)-5-amino-1- (5''-phospho-D-ribosyl)-4-imidazolecarboxamide ketol-isomerase | 1-(5-phospho-D-ribosyl)-5-[(5-phospho-D-ribosylamino)methylideneamino]imidazole-4-carboxamide(4-) <-> 5-[(5-phospho-1-deoxy-D-ribulos-1-ylimino)methylamino]-1-(5-phospho-D-ribosyl)imidazole-4-carboxamide | intracellular | 5.3.1.16 | BMASAVP1_A3244 or MetaCyc_GHFL_3243_MONOMER | -
4,5-Dihydro-4-oxo-5-imidazolepropanoate hydro-lyase | H(+) + 4-Imidazolone-5-propanoate <-> H(+) + H2O + trans-urocanate | intracellular | 4.2.1.49 | BMASAVP1_A2364 or MetaCyc_GHFL_2364_MONOMER | -
1-(5-phospho-D-ribosyl)-ATP:diphosphate phospho-alpha-D-ribosyl-transferase | ATP + 5-phosphoribosyl diphosphate <-> diphosphate(3-) + 1-(5-phospho-D-ribosyl)-ATP | intracellular | 2.4.2.17 | BMASAVP1_A1824 or BMASAVP1_A3238 or MetaCyc_GHFL_1825_MONOMER or MetaCyc_GHFL_3237_MONOMER | -
Phosphoribosyl-ATP pyrophosphohydrolase | H(+) + diphosphate(3-) + 1-(5-phosphoribosyl)-5'-AMP <-> 1-(5-phospho-D-ribosyl)-ATP + H2O | intracellular | 3.6.1.31 | BMASAVP1_A3247 or MetaCyc_GHFL_3246_MONOMER | -
D-erythro-1-(Imidazol-4-yl)glycerol 3-phosphate hydro-lyase | 3-(imidazol-4-yl)-2-oxopropyl phosphate(2-) + H2O <-> D-erythro-1-(imidazol-4-yl)glycerol 3-phosphate(2-) | intracellular | 4.2.1.19 | BMASAVP1_A3241 or MetaCyc_GHFL_3240_MONOMER | -
1-(5-phospho-D-ribosyl)-AMP 1,6-hydrolase | 1-(5-phospho-D-ribosyl)-5-[(5-phospho-D-ribosylamino)methylideneamino]imidazole-4-carboxamide(4-) <-> 1-(5-phosphoribosyl)-5'-AMP + H2O | intracellular | 3.5.4.19 | BMASAVP1_A3246 or MetaCyc_GHFL_3245_MONOMER | -
R04282 | H(+) + H2O + 4-Imidazolone-5-propanoate <-> H(+) + formyl-isoglutamine | intracellular | - | - | -

Genes: BMASAVP1_1023, BMASAVP1_1683, BMASAVP1_A0653, BMASAVP1_A2361, MetaCyc_GHFL_2361_MONOMER, BMASAVP1_A2360, MetaCyc_GHFL_2360_MONOMER, BMASAVP1_A2362, MetaCyc_GHFL_2362_MONOMER, BMASAVP1_A2364, MetaCyc_GHFL_2364_MONOMER, BMASAVP1_A2366, MetaCyc_GHFL_2366_MONOMER, BMASAVP1_0311, BMASAVP1_0566, BMASAVP1_A1793, BMASAVP1_A2278, BMASAVP1_A3320, MetaCyc_GHFL_1794_MONOMER, MetaCyc_GHFL_3843_MONOMER, BMASAVP1_A1824, BMASAVP1_A3238, MetaCyc_GHFL_1825_MONOMER, MetaCyc_GHFL_3237_MONOMER, BMASAVP1_A3239, MetaCyc_GHFL_3238_MONOMER, BMASAVP1_A0091, BMASAVP1_A1561, BMASAVP1_A3240, MetaCyc_GHFL_1562_MONOMER, MetaCyc_GHFL_92_MONOMER, MetaCyc_GHFL_3239_MONOMER, BMASAVP1_A3241, MetaCyc_GHFL_3240_MONOMER, BMASAVP1_A3244, MetaCyc_GHFL_3243_MONOMER, BMASAVP1_A3246, MetaCyc_GHFL_3245_MONOMER, BMASAVP1_A3247, MetaCyc_GHFL_3246_MONOMER, BMASAVP1_A3245, BMASAVP1_A3243, MetaCyc_GHFL_3242_MONOMER, MetaCyc_GHFL_3244_MONOMER, BMASAVP1_0388, BMASAVP1_A0124, BMASAVP1_A0747